176279.9 (emmamglass/Bacterial_Pathogens_GENRE_Database): Cysteine and methionine metabolism
Organism: Staphylococcus epidermidis RP62A
27 reactions and 30 genes.
The model file names no subsystems; reactions are grouped by the subsystem or pathway that their identifiers have in BiGG, VMH, KEGG or MetaCyc, so a group may be only a fragment of its pathway.
The model names genes by KEGG entries, such as ser:SERP2541. These are probably homologs, not this organism's own genes.

reaction | equation | compartment | EC | gene rule | PMID
Homoserine O-Succinyltransferase | Succinyl-CoA + L-Homoserine => CoA + O-Succinyl-L-homoserine | cytosol | 2.3.1.46 | ser:SERP2541 or ssyi:EKG83_28255 | -
METBALT-RXN | H2O + O-Succinyl-L-homoserine => NH3 + Succinate + H+ + 2-Oxobutyrate | cytosol | 2.5.1.48, 4.3.1.- | ser:SERP0037 | -
O-Succinylhomoserine (Thiol)-Lyase | L-Cysteine + O-Succinyl-L-homoserine => Succinate + H+ + (2R)-2-azaniumyl-4-{[(2R)-2-azaniumyl-2-carboxylatoethyl]sulfanyl}butanoate | cytosol | 2.5.1.48, 4.2.99.9 | ser:SERP0037 | -
Beta-cystathionase | (2R)-2-azaniumyl-4-{[(2R)-2-azaniumyl-2-carboxylatoethyl]sulfanyl}butanoate + H2O => NH3 + Pyruvate + Homocysteine | cytosol | 4.4.1.8 | fpe:Ferpe_0257 or ser:SERP0036 | -
L-Cystine L-Cysteine-Lyase (Deaminating) | L-Cystine + H2O <=> Thiocysteine + NH3 + Pyruvate | cytosol | 4.4.1.1, 4.4.1.8 | fpe:Ferpe_0257 or ser:SERP0095 or ser:SERP0036 | -
5-Methyltetrahydrofolate:L-homocysteine S-methyltransferase | Homocysteine + 5-Methyltetrahydrofolate <=> L-Methionine + Tetrahydrofolate | cytosol | 2.1.1.13 | daa:AKL17_2636 or sagr:SAIL_20510 | -
2-keto-4-methylthiobutyrate transamination | 4-methylthio 2-oxobutyrate + L-Glutamate <=> 2-Oxoglutarate + L-Methionine | cytosol | 2.6.1.5, 2.6.1.57 | seps:DP17_1062 or mdv:C5Q96_00430 | -
L-Cysteate:2-oxoglutarate aminotransferase | L-Cysteate + 2-Oxoglutarate <=> L-Glutamate + 3-Sulfopyruvate | cytosol | 2.6.1.1 | got:AXE85_04365 | -
3-Sulfino-L-Alanine:2-Oxoglutarate Aminotransferase | 3-Sulfinoalanine + 2-Oxoglutarate <=> 3-Sulfinopyruvate + L-Glutamate | cytosol | 2.6.1.1 | got:AXE85_04365 | -
CGT | L-Glutamate + Mercaptopyruvate <=> 2-Oxoglutarate + L-Cysteine | cytosol | 2.6.1.1, 2.6.1.3 | got:AXE85_04365 | -
L-Cysteine Hydrogen-Sulfide-Lyase (Deaminating; Pyruvate-Forming) | H2O + L-Cysteine => NH3 + Pyruvate + H+ + H2S | cytosol | 4.1.99.1, 4.4.1.1, 4.4.1.28 | fpe:Ferpe_0257 or ser:SERP0095 or ser:SERP0036 | -
Cysteine Synthase | H2S + O-Acetyl-L-serine => Acetate + L-Cysteine | cytosol | 2.5.1.47, 2.5.1.65 | ser:SERP0152 or pfla:Pflav_073950 or stc:str0846 | -
O-Acetyl-L-Homoserine Succinate-Lyase (Adding Cysteine) | L-Cysteine + O-Acetyl-L-homoserine => Acetate + H+ + Cystathionine | cytosol | 2.5.1.48 | ser:SERP0037 | -
O-Acetyl-L-Homoserine:Hydrogen Sulfide S-(3-Amino-3-Carboxypropyl)Transferase | H2S + O-Acetyl-L-homoserine => Acetate + Homocysteine | cytosol | 2.5.1.49, 4.2.99.10 | gfe:Gferi_06120 | -
5-Methyltetrahydropteroyltriglutamate---Homocysteine S-Methyltransferase | Homocysteine + 5-Methyltetrahydropteroyltri-L-glutamate => L-Methionine + Tetrahydropteroyltri-L-glutamate | cytosol | 2.1.1.14 | ser:SERP0034 | -
L-methionine:oxidized-thioredoxin S-oxidoreductase | H2O + L-Methionine + trdox <=> L-Methionine S-oxide + trdrd | cytosol | 1.8.4.13, 1.8.4.14 | ser:SERP1282 | -
Methionine Adenosyltransferase | H2O + ATP + L-Methionine => Phosphate + PPi + S-Adenosyl-L-methionine + H+ | cytosol | 2.5.1.6 | ser:SERP1352 | -
DNA (cytosine-5-)-methyltransferase | DNA cytosine + S-Adenosyl-L-methionine <=> DNA 5-methylcytosine + S-Adenosyl-homocysteine + H+ | cytosol | 2.1.1.37 | ser:SERP1523 or ank:AnaeK_3948 | -
S-Adenosyl-L-homocysteine homocysteinylribohydrolase | H2O + S-Adenosyl-homocysteine <=> S-Ribosylhomocysteine + Adenine | cytosol | 3.2.2.9 | ser:SERP1166 | -
S-Methyl-5'-Thioadenosine:Phosphate S-Methyl-5-Thio-Alpha-D-Ribosyl-Transferase | methylthioribose-1-phosphate + Adenine => 5-Methylthioadenosine + Phosphate | cytosol | 2.4.2.28 | thef:E1B22_09150 | -
5'-methylthioadenosine nucleosidase | H2O + 5-Methylthioadenosine <=> 5-Methylthio-D-ribose + Adenine | cytosol | 3.2.2.16, 3.2.2.9 | ser:SERP1166 | -
S-(5-deoxy-D-ribos-5-yl)-L-homocysteine homocysteine-lyase[(4S)-4,5-dihydroxypentan-2,3-dione-forming] | S-Ribosylhomocysteine => N-(3-Oxododecanoyl)homoserine lactone + Homocysteine | cytosol | 4.4.1.21 | ser:SERP1741 | -
(R)-2-hydroxyacid:NAD+ oxidoreductase | (2R)-3-Sulfolactate + NAD <=> 3-Sulfopyruvate + NADH + H+ | cytosol | 1.1.1.272, 1.1.1.337 | ser:SERP0347 | -
Acetyl-CoA:L-homoserine O-acetyltransferase | Acetyl-CoA + L-Homoserine => O-Acetyl-L-homoserine + CoA | cytosol | 2.3.1.31 | ser:SERP2541 or ssyi:EKG83_28255 | -
Serine Acetyltransferase | Acetyl-CoA + L-Serine <=> CoA + O-Acetyl-L-serine | cytosol | 2.3.1.30 | pru:PRU_2687 or ser:SERP0169 or mpl:Mpal_1220 | -
L-Serine hydro-lyase (deaminating) | L-Serine <=> Dehydroalanine + H2O | cytosol | 4.3.1.17 | ser:SERP2094 or ser:SERP2095 | -
3-Mercaptolactate:NAD+ oxidoreductase | 3-Mercaptolactate + NAD <=> Mercaptopyruvate + NADH + H+ | cytosol | 1.1.1.27 | ser:SERP2156 | -